Transport, Outer Membrane Porin in Geobacter metallireducens GS-15
Subsystem of Geobacter metallireducens GS-15 (matthiaskoenig/cy3sbml), a genome-scale metabolic model of Geobacter metallireducens GS-15. It holds 49 reactions.
The model file names no subsystems; reactions are grouped by the subsystem or pathway that their identifiers have in BiGG, VMH, KEGG or MetaCyc, so a group may be only a fragment of its pathway.

- 4-Hydroxy-benzyl alcohol [extracellular] <-> 4-Hydroxy-benzyl alcohol [periplasm]. 4-hydroxy-benzyl alcohol transport via diffusion (extracellular to periplasm), no gene assigned.
- Acetate [extracellular] <-> Acetate [periplasm]. Acetate transport via diffusion (extracellular to periplasm), no gene assigned.
- butanesulfonate [extracellular] <-> butanesulfonate [periplasm]. butanesulfonate transport via diffusion (extracellular to periplasm), no gene assigned.
- Butyrate (n-C4:0) [extracellular] <-> Butyrate (n-C4:0) [periplasm]. Butyrate transport via diffusion (extracellular to periplasm), no gene assigned.
- Calcium [extracellular] <-> Calcium [periplasm]. calcium (Ca+2) transport via diffusion (extracellular to periplasm) (EC 3.6.3.8), no gene assigned.
- Cadmium [extracellular] <-> Cadmium [periplasm]. cadmium (Cd+2) transport via diffusion (extracellular to periplasm), no gene assigned.
- Chloride [extracellular] <-> Chloride [periplasm]. chloride (Cl-1) transport via diffusion (extracellular to periplasm), no gene assigned.
- CO2 [extracellular] <-> CO2 [periplasm]. CO2 transport via diffusion (extracellular to periplasm), no gene assigned.
- Co2+ [extracellular] <-> Co2+ [periplasm]. cobalt (Co+2) transport via diffusion (extracellular to periplasm), no gene assigned.
- Cu2+ [extracellular] <-> Cu2+ [periplasm]. copper (Cu+2) transport via diffusion (extracellular to periplasm), no gene assigned.
- Cu+ [extracellular] <-> Cu+ [periplasm]. copper (Cu+1) transport via diffusion (extracellular to periplasm), no gene assigned.
- ethanesulfonate [extracellular] <-> ethanesulfonate [periplasm]. ethanesulfonate transport via diffusion (extracellular to periplasm), no gene assigned.
- Ethanol [extracellular] <-> Ethanol [periplasm]. ethanol transport via diffusion (extracellular to periplasm), no gene assigned.
- Fe2+ [extracellular] <-> Fe2+ [periplasm]. iron (II) transport via diffusion (extracellular to periplasm), no gene assigned.
- Fe3+ [extracellular] <-> Fe3+ [periplasm]. iron (III) transport via diffusion (extracellular to periplasm), no gene assigned.
- Formate [extracellular] <-> Formate [periplasm]. formate transport via diffusion (extracellular to periplasm), no gene assigned.
- D-Galacturonate [extracellular] <-> D-Galacturonate [periplasm]. D-galacturonate transport via diffusion (extracellular to periplasm), no gene assigned.
- D-Glucuronate [extracellular] <-> D-Glucuronate [periplasm]. D-glucuronat transport via diffusion (extracellular to periplasm), no gene assigned.
- Glycerol [extracellular] <-> Glycerol [periplasm]. glycerol transport via diffusion (extracellular to periplasm), no gene assigned.
- H2O [extracellular] <-> H2O [periplasm]. H2O transport via diffusion (extracellular to periplasm), no gene assigned.
- H2 [extracellular] <-> H2 [periplasm]. hydrogen transport via diffusion (extracellular to periplasm), no gene assigned.
- Hypoxanthine [extracellular] <-> Hypoxanthine [periplasm]. Hypoxanthine transport via diffusion (extracellular to periplasm), no gene assigned.
- H+ [extracellular] <-> H+ [periplasm]. proton transport via diffusion (extracellular to periplasm), no gene assigned.
- L-Isoleucine [extracellular] <-> L-Isoleucine [periplasm]. L-isoleucine transport via diffusion (extracellular to periplasm), no gene assigned.
- Isethionic acid [extracellular] <-> Isethionic acid [periplasm]. isethionate transport via diffusion (extracellular to periplasm), no gene assigned.
- potassium [extracellular] <-> potassium [periplasm]. potassium transport via diffusion (extracellular to periplasm), no gene assigned.
- L-Leucine [extracellular] <-> L-Leucine [periplasm]. L-leucine transport via diffusion (extracellular to periplasm), no gene assigned.
- L-Lysine [extracellular] <-> L-Lysine [periplasm]. L-lysine transport via diffusion (extracellular to periplasm), no gene assigned.
- Methanol [extracellular] <-> Methanol [periplasm]. Methanol transport via diffusion (extracellular to periplasm), no gene assigned.
- magnesium [extracellular] <-> magnesium [periplasm]. magnesium (Mg+2) transport via diffusion (extracellular to periplasm), no gene assigned.
- Mn2+ [extracellular] <-> Mn2+ [periplasm]. Manganese (Mn+2) transport via diffusion (extracellular to periplasm), no gene assigned.
- Molybdate [extracellular] <-> Molybdate [periplasm]. molybdate transport via diffusion (extracellular to periplasm), no gene assigned.
- methanesulfonate [extracellular] <-> methanesulfonate [periplasm]. methanesulfonate transport via diffusion (extracellular to periplasm), no gene assigned.
- Sodium [extracellular] <-> Sodium [periplasm]. sodium transport via diffusion (extracellular to periplasm), no gene assigned.
- Ammonium [extracellular] <-> Ammonium [periplasm]. ammonia transport via diffusion (extracellular to periplasm), no gene assigned.
- nickel [extracellular] <-> nickel [periplasm]. nickel transport via diffusion (extracellular to periplasm), no gene assigned.
- Nitrite [extracellular] <-> Nitrite [periplasm]. nitrite transport via diffusion (extracellular to periplasm), no gene assigned.
- Nitrate [extracellular] <-> Nitrate [periplasm]. nitrate transport via diffusion (extracellular to periplasm), no gene assigned.
- Phosphate [extracellular] <-> Phosphate [periplasm]. phosphate transport via diffusion (extracellular to periplasm), no gene assigned.
- Propionate (n-C3:0) [extracellular] <-> Propionate (n-C3:0) [periplasm]. propionate transport via diffusion, no gene assigned.
- Pyruvate [extracellular] <-> Pyruvate [periplasm]. pyruvate transport via diffusion (extracellular to periplasm), no gene assigned.
- Sulfite [extracellular] <-> Sulfite [periplasm]. sulfite transport via diffusion (extracellular to periplasm), no gene assigned.
- Sulfate [extracellular] <-> Sulfate [periplasm]. sulfate transport via diffusion (extracellular to periplasm), no gene assigned.
- sulfoacetate [extracellular] <-> sulfoacetate [periplasm]. sulfoaceate transport via diffusion (extracellular to periplasm), no gene assigned.
- Taurine [extracellular] <-> Taurine [periplasm]. taurine transport via diffusion (extracellular to periplasm), no gene assigned.
- Thiosulfate [extracellular] <-> Thiosulfate [periplasm]. thiosulfate transport via diffusion (extracellular to periplasm), no gene assigned.
- tungstate [extracellular] <-> tungstate [periplasm]. tungstate transport via diffusion (extracellular to periplasm), no gene assigned.
- L-Valine [extracellular] <-> L-Valine [periplasm]. L-valine transport via diffusion (extracellular to periplasm), no gene assigned.
- Zinc [extracellular] <-> Zinc [periplasm]. zinc (Zn+2) transport via diffusion (extracellular to periplasm), no gene assigned.